One subsystem of NL_bin_10_pep (JianfengLiu1/Biohydrogen_GEMs_iMeta), a genome-scale metabolic model of an organism or community that the file does not name: 3 reactions and 1 gene.
The model file names no subsystems; reactions are grouped by the subsystem or pathway that their identifiers have in BiGG, VMH, KEGG or MetaCyc, so a group may be only a fragment of its pathway.

1. 3-Methyl-2-oxopentanoate:lipoamide oxidoreductase(decarboxylating and acceptor-2-methylpropanoylating), EC 1.2.4.4
   (S)-3-Methyl-2-oxopentanoate + H+ + Lipoamide → S-(2-Methylbutanoyl)-dihydrolipoamide + CO2  (cytosol)

2. S-2-methylbutanoyl-CoA enzyme N6-dihydrolipoyllysine
   S-(2-Methylbutanoyl)-dihydrolipoamide + CoA ⇌ 2-Methylbutanoyl-CoA + Dihydrolipoamide  (cytosol)
   Genes: NL_bin_10_GM001535

3. 2-methylpropanoyl-CoA enzyme N6-dihydrolipoyllysine
   Dihydrolipoamide + Isobutyryl-CoA ⇌ S-(2-Methylpropanoyl)-dihydrolipoamide + CoA + H+  (cytosol)
   Genes: NL_bin_10_GM001535

Subsystem: Lipid Metabolism